# De Novo Triacylglycerol Biosynthesis TG(20:0/20:4(5Z,8Z,11Z,14Z)/22:5(4Z,7Z,10Z,13Z,16Z)) (SMP0067516, PW068526)

Organism: Mus musculus
Category: Metabolite Pathway / Metabolic
Propagated by homology from SMP0019264

## Summary
A triglyceride (TG, triacylglycerol, TAG, or triacylglyceride) is an ester derived from glycerol and three fatty acids. Triglycerides are the main constituents of body fat in humans and other animals, as well as vegetable fat. They are also present in the blood to enable the bidirectional transference of adipose fat and blood glucose from the liver, and are a major component of human skin oils (Wikipedia). De novo biosynthesis of triglycerides is also known as the phosphatidic acid pathway, and it is mainly associated with the liver and adipose tissue. All membrane-localized enzymes are coloured dark green in the image. First, dihydroxyacetone phosphate (or glycerone phosphate) from glycolysis is used by the cytosolic enzyme glycerol-3-phosphate dehydrogenase [NAD(+)] to synthesize sn-glycerol 3-phosphate. Second, the mitochondrial outer membrane enzyme glycerol-3-phosphate acyltransferase esterifies an acyl-group to the sn-1 position of sn-glycerol 3-phosphate to form 1-acyl-sn-glycerol 3-phosphate (lysophosphatidic acid or LPA). The next three steps are localized to the endoplasmic reticulum membrane. The enzyme 1-acyl-sn-glycerol-3-phosphate acyltransferase converts LPA into phosphatidic acid (1,2-diacyl-sn-glycerol 3-phosphate) by esterifying an acyl-group to the sn-2 position of the glycerol backbone. Next, magnesium-dependent phosphatidate phosphatase catalyzes the conversion of phosphatidic acid into diacylglycerol. Last, the enzyme diacylglycerol O-acyltransferase synthesizes triacylglycerol from diacylglycerol and a fatty acyl-CoA.

## Steps
1. NADH + Dihydroxyacetone phosphate + Hydrogen Ion => NAD + Glycerol 3-phosphate; catalyst: Glycerol-3-phosphate dehydrogenase [NAD(+)], cytoplasmic (Gpd1)
2. Eicosanoyl-CoA + Glycerol 3-phosphate => Coenzyme A + LPA(20:0/0:0); catalyst: Glycerol-3-phosphate acyltransferase 1, mitochondrial (Gpam)
3. Transport: LPA(20:0/0:0) [Mitochondrial Outer Membrane] => LPA(20:0/0:0) [Endoplasmic Reticulum Membrane]
4. LPA(20:0/0:0) + Arachidonyl-CoA => Coenzyme A + PA(20:0/20:4(5Z,8Z,11Z,14Z)); catalyst: 1-acyl-sn-glycerol-3-phosphate acyltransferase beta (Agpat2)
5. Water + PA(20:0/20:4(5Z,8Z,11Z,14Z)) => DG(20:0/20:4(5Z,8Z,11Z,14Z)/0:0) + Phosphate; catalyst: Phosphatidate phosphatase LPIN1 (Lpin1)
6. Osbondoyl-CoA + DG(20:0/20:4(5Z,8Z,11Z,14Z)/0:0) => Coenzyme A + TG(20:0/20:4(5Z,8Z,11Z,14Z)/22:5(4Z,7Z,10Z,13Z,16Z)); catalyst: Diacylglycerol O-acyltransferase 1 (Dgat1)

## Linked pathways
Glycolysis via Dihydroxyacetone phosphate

## Proteins
Diacylglycerol O-acyltransferase 1 (Dgat1, Q9Z2A7); Glycerol-3-phosphate acyltransferase 1, mitochondrial (Gpam, Q61586); Phosphatidate phosphatase LPIN1 (Lpin1, Q91ZP3); 1-acyl-sn-glycerol-3-phosphate acyltransferase beta (Agpat2, Q8K3K7); Glycerol-3-phosphate dehydrogenase [NAD(+)], cytoplasmic (Gpd1, P13707)

## Metabolites
Arachidonyl-CoA; Coenzyme A; DG(20:0/20:4(5Z,8Z,11Z,14Z)/0:0); Dihydroxyacetone phosphate; Eicosanoyl-CoA; Glycerol 3-phosphate; Hydrogen Ion; LPA(20:0/0:0); NAD; NADH; Osbondoyl-CoA; PA(20:0/20:4(5Z,8Z,11Z,14Z)); Phosphate; TG(20:0/20:4(5Z,8Z,11Z,14Z)/22:5(4Z,7Z,10Z,13Z,16Z)); Water

## References
PMID 8944226, PMID 3027100, PMID 3755721, PMID 3015943, PMID 11792863, PMID 11138012, PMID 16141072